Lcrispatus_draftGEM_v4 (V-Varga/Vaginomics__GEMs_MCMM): alpha-Linolenic acid metabolism
Organism: an organism or community that the file does not name
4 reactions and 1 gene.

1. R12140
   H2O + 9Z 15Z 13S 12 13 Epoxyoctadeca 9 11 15 trienoic acid <=> 9 Hydroxy 12 oxo 10 E 15 Z octadecadienoic acid  (system)
   Note: Included by getKEGGModelForOrganism (without HMMs). Spontaneous reaction

2. rxn07681 (R07891), EC 2.3.1.16
   Acetyl_CoA + OPC6_CoA <=> CoA + 3 Oxo OPC8 CoA  (system)
   Genes: Lcrispatus_WP_158181763.1
   Note: Included by getKEGGModelForOrganism (using HMMs)

3. rxn07685 (R07895), EC 2.3.1.16
   Acetyl_CoA + OPC4_CoA <=> CoA + 3 Oxo OPC6 CoA  (system)
   Genes: Lcrispatus_WP_158181763.1
   Note: Included by getKEGGModelForOrganism (using HMMs)

4. rxn07689 (R07899), EC 2.3.1.16
   Acetyl_CoA + 7 Isojasmonic acid CoA <=> CoA + 3 Oxo OPC4 CoA  (system)
   Genes: Lcrispatus_WP_158181763.1
   Note: Included by getKEGGModelForOrganism (using HMMs)